Beta oxidation of even-chain fatty acids (peroxisomal) in Homo sapiens
Subsystem of blankName (saracardoso/Metabolic_Models), a genome-scale metabolic model of Homo sapiens. It holds 50 reactions and 9 genes.

1. MAR03053
   12,15,18,21-tetracosatetraenoyl-CoA + 11 CoA + 11 H2O + 11 NAD+ + 7 O2 -> 12 acetyl-CoA + 11 H+ + 7 H2O2 + 11 NADH  (peroxisome)

2. MAR03054
   (9Z,12Z,15Z,18Z,21Z)-tetracosapentaenoyl-CoA + 11 CoA + 11 H2O + 11 NAD+ + 6 O2 -> 12 acetyl-CoA + 11 H+ + 6 H2O2 + 11 NADH  (peroxisome) Closed in the default model.

3. MAR03055
   (9Z,12Z,15Z,18Z)-tetracosatetraenoyl-CoA + 11 CoA + 11 H2O + 11 NAD+ + 11 O2 -> 12 acetyl-CoA + 3 H+ + 11 H2O2 + 11 NADH  (peroxisome) Closed in the default model.

4. MAR03057, EC 1.3.3.6
   hexacosanoyl-CoA + O2 -> (2E)-hexacosenoyl-CoA + H2O2  (peroxisome)
   Genes: ACOX3 or ACOX1
   Evidence: PMID 7876265, 17458872

5. MAR03058, EC 4.2.1.17
   (2E)-hexacosenoyl-CoA + H2O -> 3-hydroxyhexacosanoyl-CoA  (peroxisome)
   Genes: HADHA and EHHADH and ECI1 and ECI2
   Evidence: PMID 16385454, 8902629, 9089413

6. MAR03059, EC 1.1.1.35, 1.1.1.211
   3-hydroxyhexacosanoyl-CoA + NAD+ -> 3-oxohexacosanoyl-CoA + H+ + NADH  (peroxisome)
   Genes: ACAA1 and EHHADH and HSD17B4
   Evidence: PMID 16385454, 8902629, 9089413

7. MAR03060, EC 2.3.1.16
   3-oxohexacosanoyl-CoA + CoA -> acetyl-CoA + tetracosanoyl-CoA  (peroxisome)
   Genes: ACAA1 and MYO5B
   Evidence: PMID 1679347

8. MAR03062, EC 1.3.3.6
   O2 + tetracosanoyl-CoA -> (2E)-tetracosenoyl-CoA + H2O2  (peroxisome)
   Genes: ACOX3 or ACOX1

9. MAR03063, EC 4.2.1.17
   (2E)-tetracosenoyl-CoA + H2O -> 3-hydroxytetracosanoyl-CoA  (peroxisome)
   Genes: HADHA and EHHADH and ECI1 and ECI2

10. MAR03064, EC 1.1.1.35, 1.1.1.211
   3-hydroxytetracosanoyl-CoA + NAD+ -> 3-oxotetracosanoyl-CoA + H+ + NADH  (peroxisome)
   Genes: ACAA1 and EHHADH and HSD17B4

11. MAR03065, EC 2.3.1.16
   3-oxotetracosanoyl-CoA + CoA -> acetyl-CoA + docosanoyl-CoA  (peroxisome)
   Genes: ACAA1 and MYO5B

12. MAR03066, EC 1.3.3.6
   docosanoyl-CoA + O2 -> (2E)-docosenoyl-CoA + H2O2  (peroxisome)
   Genes: ACOX3 or ACOX1

13. MAR03067, EC 4.2.1.17
   (2E)-docosenoyl-CoA + H2O -> 3-hydroxydocosanoyl-CoA  (peroxisome)
   Genes: HADHA and EHHADH and ECI1 and ECI2

14. MAR03068, EC 1.1.1.35, 1.1.1.211
   3-hydroxydocosanoyl-CoA + NAD+ -> 3-oxodocosanoyl-CoA + H+ + NADH  (peroxisome)
   Genes: ACAA1 and EHHADH and HSD17B4

15. MAR03069, EC 2.3.1.16
   3-oxodocosanoyl-CoA + CoA -> acetyl-CoA + eicosanoyl-CoA  (peroxisome)
   Genes: ACAA1 and MYO5B

16. MAR03070, EC 1.3.3.6
   eicosanoyl-CoA + O2 -> (2E)-eicosenoyl-CoA + H2O2  (peroxisome)
   Genes: ACOX3 or ACOX1

17. MAR03071, EC 4.2.1.17
   (2E)-eicosenoyl-CoA + H2O -> 3-hydroxyeicosanoyl-CoA  (peroxisome)
   Genes: HADHA and EHHADH and ECI1 and ECI2

18. MAR03072, EC 1.1.1.35, 1.1.1.211
   3-hydroxyeicosanoyl-CoA + NAD+ -> 3-oxoeicosanoyl-CoA + H+ + NADH  (peroxisome)
   Genes: ACAA1 and EHHADH and HSD17B4

19. MAR03073, EC 2.3.1.16
   3-oxoeicosanoyl-CoA + CoA -> acetyl-CoA + stearoyl-CoA  (peroxisome)
   Genes: ACAA1 and MYO5B

20. MAR03074, EC 1.3.3.6
   O2 + stearoyl-CoA -> (2E)-octadecenoyl-CoA + H2O2  (peroxisome)
   Genes: ACOX3 or ACOX1

21. MAR03075, EC 4.2.1.17
   (2E)-octadecenoyl-CoA + H2O -> 3-hydroxyoctadecanoyl-CoA  (peroxisome)
   Genes: HADHA and EHHADH and ECI1 and ECI2

22. MAR03076, EC 1.1.1.35, 1.1.1.211
   3-hydroxyoctadecanoyl-CoA + NAD+ -> 3-oxooctadecanoyl-CoA + H+ + NADH  (peroxisome)
   Genes: ACAA1 and EHHADH and HSD17B4

23. MAR03077, EC 2.3.1.16
   3-oxooctadecanoyl-CoA + CoA -> acetyl-CoA + palmitoyl-CoA  (peroxisome)
   Genes: ACAA1 and MYO5B

24. MAR03078, EC 1.3.3.6
   O2 + palmitoyl-CoA -> (2E)-hexadecenoyl-CoA + H2O2  (peroxisome)
   Genes: ACOX3 or ACOX1
   Evidence: PMID 17603022, 6240978, 7876265

25. MAR03079, EC 4.2.1.17
   (2E)-hexadecenoyl-CoA + H2O -> (S)-3-hydroxyhexadecanoyl-CoA  (peroxisome)
   Genes: HADHA and EHHADH and ECI1 and ECI2
   Evidence: PMID 8012501, 8188243

26. MAR03080, EC 1.1.1.35, 1.1.1.211
   (S)-3-hydroxyhexadecanoyl-CoA + NAD+ -> 3-oxopalmitoyl-CoA + H+ + NADH  (peroxisome)
   Genes: ACAA1 and EHHADH and HSD17B4
   Evidence: PMID 10231530, 10329704, 1550553, 1651711, 7150615, 8188243, 8687463, 9553139

27. MAR03081, EC 2.3.1.16
   3-oxopalmitoyl-CoA + CoA -> acetyl-CoA + myristoyl-CoA  (peroxisome)
   Genes: ACAA1 and MYO5B
   Evidence: PMID 10706581, 1121274, 1679347, 3194209, 6378901, 8241273

28. MAR03082, EC 1.3.3.6
   myristoyl-CoA + O2 -> (2E)-tetradecenoyl-CoA + H2O2  (peroxisome)
   Genes: ACOX3 or ACOX1
   Evidence: PMID 17603022, 6240978, 7876265

29. MAR03083, EC 4.2.1.17
   (2E)-tetradecenoyl-CoA + H2O -> (S)-3-hydroxytetradecanoyl-CoA  (peroxisome)
   Genes: HADHA and EHHADH and ECI1 and ECI2
   Evidence: PMID 8012501, 8188243

30. MAR03084, EC 1.1.1.35, 1.1.1.211
   (S)-3-hydroxytetradecanoyl-CoA + NAD+ -> 3-oxotetradecanoyl-CoA + H+ + NADH  (peroxisome)
   Genes: ACAA1 and EHHADH and HSD17B4
   Evidence: PMID 10231530, 10329704, 1550553, 1651711, 7150615, 8188243, 8687463, 9553139

31. MAR03085, EC 2.3.1.16
   3-oxotetradecanoyl-CoA + CoA -> acetyl-CoA + lauroyl-CoA  (peroxisome)
   Genes: ACAA1 and MYO5B
   Evidence: PMID 1121274, 1679347, 3194209, 6378901, 8241273

32. MAR03086, EC 1.3.3.6
   lauroyl-CoA + O2 -> (2E)-dodecenoyl-CoA + H2O2  (peroxisome)
   Genes: ACOX3 or ACOX1
   Evidence: PMID 17603022, 6240978, 7876265

33. MAR03087, EC 4.2.1.17
   (2E)-dodecenoyl-CoA + H2O -> (S)-3-hydroxydodecanoyl-CoA  (peroxisome)
   Genes: HADHA and EHHADH and ECI1 and ECI2
   Evidence: PMID 8012501, 8188243

34. MAR03088, EC 1.1.1.35, 1.1.1.211
   (S)-3-hydroxydodecanoyl-CoA + NAD+ -> 3-oxododecanoyl-CoA + H+ + NADH  (peroxisome)
   Genes: ACAA1 and EHHADH and HSD17B4
   Evidence: PMID 10231530, 10329704, 1550553, 1651711, 7150615, 8188243, 8687463, 9553139

35. MAR03089, EC 2.3.1.16
   3-oxododecanoyl-CoA + CoA -> acetyl-CoA + decanoyl-CoA  (peroxisome)
   Genes: ACAA1 and MYO5B
   Evidence: PMID 1121274, 1679347, 3194209, 6378901, 8241273

36. MAR03090, EC 1.3.3.6
   decanoyl-CoA + O2 -> (2E)-decenoyl-CoA + H2O2  (peroxisome)
   Genes: ACOX3 or ACOX1
   Evidence: PMID 17603022, 6240978, 7876265

37. MAR03091, EC 4.2.1.17
   (2E)-decenoyl-CoA + H2O -> (S)-hydroxydecanoyl-CoA  (peroxisome)
   Genes: HADHA and EHHADH and ECI1 and ECI2
   Evidence: PMID 8012501, 8188243

38. MAR03092, EC 1.1.1.35, 1.1.1.211
   (S)-hydroxydecanoyl-CoA + NAD+ -> 3-oxodecanoyl-CoA + H+ + NADH  (peroxisome)
   Genes: ACAA1 and EHHADH and HSD17B4
   Evidence: PMID 10231530, 10329704, 1550553, 1651711, 7150615, 8188243, 8687463, 9553139

39. MAR03093, EC 2.3.1.16
   3-oxodecanoyl-CoA + CoA -> acetyl-CoA + octanoyl-CoA  (peroxisome)
   Genes: ACAA1 and MYO5B
   Evidence: PMID 1121274, 1679347, 3194209, 6378901, 8241273

40. MAR03094, EC 1.3.3.6
   O2 + octanoyl-CoA -> (2E)-octenoyl-CoA + H2O2  (peroxisome)
   Genes: ACOX3 or ACOX1
   Evidence: PMID 13295225, 3597357

41. MAR03095, EC 4.2.1.17
   (2E)-octenoyl-CoA + H2O -> (S)-hydroxyoctanoyl-CoA  (peroxisome)
   Genes: HADHA and EHHADH and ECI1 and ECI2
   Evidence: PMID 8012501, 8188243, 13295248

42. MAR03096, EC 1.1.1.35, 1.1.1.211
   (S)-hydroxyoctanoyl-CoA + NAD+ -> 3-oxooctanoyl-CoA + H+ + NADH  (peroxisome)
   Genes: ACAA1 and EHHADH and HSD17B4
   Evidence: PMID 10231530, 10329704, 1550553, 1651711, 7150615, 8188243, 8687463, 9553139, 8687463

43. MAR03097, EC 2.3.1.16
   3-oxooctanoyl-CoA + CoA -> acetyl-CoA + hexanoyl-CoA  (peroxisome)
   Genes: ACAA1 and MYO5B
   Evidence: PMID 1121274, 1679347, 3194209, 6378901, 8241273, 1550553

44. MAR03098, EC 1.3.3.6
   hexanoyl-CoA + O2 -> (2E)-hexenoyl-CoA + H2O2  (peroxisome)
   Genes: ACOX3 or ACOX1
   Evidence: PMID 13295225, 3597357

45. MAR03099, EC 4.2.1.17
   (2E)-hexenoyl-CoA + H2O -> (S)-hydroxyhexanoyl-CoA  (peroxisome)
   Genes: HADHA and EHHADH and ECI1 and ECI2
   Evidence: PMID 8012501, 8188243

46. MAR03100, EC 1.1.1.35, 1.1.1.211
   (S)-hydroxyhexanoyl-CoA + NAD+ -> 3-oxohexanoyl-CoA + H+ + NADH  (peroxisome)
   Genes: ACAA1 and EHHADH and HSD17B4
   Evidence: PMID 10231530, 10329704, 1550553, 1651711, 7150615, 8188243, 8687463, 9553139, 8687463

47. MAR03101, EC 2.3.1.16
   3-oxohexanoyl-CoA + CoA -> acetyl-CoA + butyryl-CoA  (peroxisome)
   Genes: ACAA1 and MYO5B
   Evidence: PMID 10806397, 1121274, 1679347, 1735445, 1979337, 2048733, 3194209, 6378901, 8241273, 1550553

48. MAR03102, EC 1.3.3.6
   butyryl-CoA + O2 -> crotonyl-CoA + H2O2  (peroxisome)
   Genes: ACOX3 or ACOX1
   Evidence: PMID 13295225, 3597357

49. MAR03103, EC 4.2.1.17
   crotonyl-CoA + H2O -> (S)-3-hydroxybutyryl-CoA  (peroxisome)
   Genes: HADHA and EHHADH and ECI1 and ECI2
   Evidence: PMID 1735445, 8012501, 8188243, 13295248

50. MAR03104, EC 1.1.1.35, 1.1.1.211
   (S)-3-hydroxybutyryl-CoA + NAD+ -> acetoacetyl-CoA + H+ + NADH  (peroxisome)
   Genes: ACAA1 and EHHADH and HSD17B4
   Evidence: PMID 10231530, 10329704, 1651711, 1735445, 6773478, 7150615, 8188243, 8687463, 9553139, 8687463, 10231530

Genes: ACOX3, ACOX1, HADHA, EHHADH, ECI1, ECI2, ACAA1, HSD17B4, MYO5B